A KEGG organism pathway
Organism: Chlamydia trachomatis Sweden2 (Prokaryotes > Bacteria > Chlamydiota > Chlamydia)
Projected from a reference pathway through KEGG orthologs, so not all of it need apply to this organism.

[Reaction sequence 1]
1. Glycerone phosphate <=> D-Glyceraldehyde 3-phosphate. D-Glyceraldehyde 3-phosphate <=> Glycerone phosphate (R01015, EC 5.3.1.1). Catalysed by triosephosphate isomerase (TIM): tpiS (SW2_3311).
2. D-Glyceraldehyde 3-phosphate <=> 3-Phospho-D-glyceroyl phosphate. D-Glyceraldehyde 3-phosphate + Orthophosphate + NAD+ <=> 3-Phospho-D-glyceroyl phosphate + NADH + H+ (R01061, EC 1.2.1.12). Catalysed by glyceraldehyde 3-phosphate dehydrogenase (phosphorylating): gapA (SW2_5151).
3. 3-Phospho-D-glyceroyl phosphate <=> 3-Phospho-D-glycerate. ATP + 3-Phospho-D-glycerate <=> ADP + 3-Phospho-D-glyceroyl phosphate (R01512, EC 2.7.2.3). Catalysed by phosphoglycerate kinase: pgk (SW2_7051).
4. 3-Phospho-D-glycerate <=> 2-Phospho-D-glycerate. 2-Phospho-D-glycerate <=> 3-Phospho-D-glycerate (R01518, EC 5.4.2.11). Catalysed by 2,3-bisphosphoglycerate-dependent phosphoglycerate mutase: pgmA (SW2_7341).
5. 2-Phospho-D-glycerate <=> Phosphoenolpyruvate. 2-Phospho-D-glycerate <=> Phosphoenolpyruvate + H2O (R00658, EC 4.2.1.11). Catalysed by enolase 1/2/3: eno (SW2_5971).
6. Phosphoenolpyruvate => Pyruvate. ATP + Pyruvate <=> ADP + Phosphoenolpyruvate (R00200, EC 2.7.1.40). Catalysed by pyruvate kinase: pykF (SW2_3361).

[Reaction sequence 2]
1. Pyruvate + Thiamin diphosphate => 2-(alpha-Hydroxyethyl)thiamine diphosphate. Pyruvate + Thiamin diphosphate <=> 2-(alpha-Hydroxyethyl)thiamine diphosphate + CO2 (R00014, EC 1.2.4.1). Catalysed by pyruvate dehydrogenase E1 component subunit alpha: pdhA (SW2_2471); pyruvate dehydrogenase E1 component subunit beta: pdhB (SW2_2481).
2. 2-(alpha-Hydroxyethyl)thiamine diphosphate + Enzyme N6-(lipoyl)lysine <=> [Dihydrolipoyllysine-residue acetyltransferase] S-acetyldihydrolipoyllysine + Thiamin diphosphate (R03270, EC 1.2.4.1). Catalysed by pyruvate dehydrogenase E1 component subunit alpha: pdhA; pyruvate dehydrogenase E1 component subunit beta: pdhB.
3. [Dihydrolipoyllysine-residue acetyltransferase] S-acetyldihydrolipoyllysine <=> Acetyl-CoA + Enzyme N6-(dihydrolipoyl)lysine. Acetyl-CoA + Enzyme N6-(dihydrolipoyl)lysine <=> CoA + [Dihydrolipoyllysine-residue acetyltransferase] S-acetyldihydrolipoyllysine (R02569, EC 2.3.1.12). Catalysed by pyruvate dehydrogenase E2 component (dihydrolipoyllysine-residue acetyltransferase): pdhC (SW2_2491).
Alternative to steps 1-3: Pyruvate => Acetyl-CoA. Pyruvate + CoA + NAD+ <=> Acetyl-CoA + CO2 + NADH + H+ (R00209, EC 1.2.1.104). Catalysed by pyruvate dehydrogenase E1 component subunit alpha: pdhA; pyruvate dehydrogenase E1 component subunit beta: pdhB; dihydrolipoyl dehydrogenase: lpdA (SW2_5671); pyruvate dehydrogenase E2 component (dihydrolipoyllysine-residue acetyltransferase): pdhC.
4. Enzyme N6-(dihydrolipoyl)lysine <=> Enzyme N6-(lipoyl)lysine. Enzyme N6-(dihydrolipoyl)lysine + NAD+ <=> Enzyme N6-(lipoyl)lysine + NADH + H+ (R07618, EC 1.8.1.4). Catalysed by dihydrolipoyl dehydrogenase: lpdA.

[Reaction sequence 3 (genes listed for only part of it)]
1. alpha-D-Glucose => alpha-D-Glucose 6-phosphate. Reaction R01786 or R02189 or R09085. No gene is listed for this step.
2. alpha-D-Glucose 6-phosphate <=> D-Fructose 6-phosphate (R13199, EC 5.3.1.9). Catalysed by glucose-6-phosphate isomerase: pgi (SW2_3831).
3. D-Fructose 6-phosphate => D-Fructose 1,6-bisphosphate. ATP + D-Fructose 6-phosphate <=> ADP + D-Fructose 1,6-bisphosphate (R00756, EC 2.7.1.11). Catalysed by 6-phosphofructokinase 1: pfkA (SW2_2061).
4. D-Fructose 1,6-bisphosphate <=> Glycerone phosphate + D-Glyceraldehyde 3-phosphate (R01068, EC 4.1.2.13). Catalysed by fructose-bisphosphate aldolase, class I: dhnA (SW2_2161).
5. Glycerone phosphate <=> D-Glyceraldehyde 3-phosphate. Reaction R01015 (tpiS), as in step 1 of reaction sequence 1.
6. D-Glyceraldehyde 3-phosphate <=> 3-Phospho-D-glyceroyl phosphate. Reaction R01061 (gapA), as in step 2 of reaction sequence 1.
7. 3-Phospho-D-glyceroyl phosphate <=> 3-Phospho-D-glycerate. Reaction R01512 (pgk), as in step 3 of reaction sequence 1.
8. 3-Phospho-D-glycerate <=> 2-Phospho-D-glycerate. Reaction R01518 (pgmA), as in step 4 of reaction sequence 1.
9. 2-Phospho-D-glycerate <=> Phosphoenolpyruvate. Reaction R00658 (eno), as in step 5 of reaction sequence 1.
10. Phosphoenolpyruvate => Pyruvate. Reaction R00200 (pykF), as in step 6 of reaction sequence 1.

[Reaction sequence 4 (genes listed for only part of it)]
1. Oxaloacetate => Phosphoenolpyruvate. GTP + Oxaloacetate <=> GDP + Phosphoenolpyruvate + CO2 (R00431, EC 4.1.1.32). Catalysed by phosphoenolpyruvate carboxykinase (GTP): pckA (SW2_7221). Alternatively: ITP + Oxaloacetate <=> IDP + Phosphoenolpyruvate + CO2 (R00726, EC 4.1.1.32). Catalysed by phosphoenolpyruvate carboxykinase (GTP): pckA.
2. Phosphoenolpyruvate <=> 2-Phospho-D-glycerate. Reaction R00658 (eno), as in step 5 of reaction sequence 1.
3. 2-Phospho-D-glycerate <=> 3-Phospho-D-glycerate. Reaction R01518 (pgmA), as in step 4 of reaction sequence 1.
4. 3-Phospho-D-glycerate <=> 3-Phospho-D-glyceroyl phosphate. Reaction R01512 (pgk), as in step 3 of reaction sequence 1.
5. 3-Phospho-D-glyceroyl phosphate <=> D-Glyceraldehyde 3-phosphate. Reaction R01061 (gapA), as in step 2 of reaction sequence 1.
6. D-Glyceraldehyde 3-phosphate <=> Glycerone phosphate. Reaction R01015 (tpiS), as in step 1 of reaction sequence 1.
7. Glycerone phosphate + D-Glyceraldehyde 3-phosphate <=> D-Fructose 1,6-bisphosphate. Reaction R01068 (dhnA), as in step 4 of reaction sequence 3.
8. D-Fructose 1,6-bisphosphate => D-Fructose 6-phosphate. Reaction R00762. No gene is listed for this step.

[Further reactions]
alpha-D-Glucose 6-phosphate <=> beta-D-Glucose 6-phosphate (R02739, EC 5.3.1.9). Catalysed by glucose-6-phosphate isomerase: pgi.
alpha-D-Glucose 6-phosphate <=> beta-D-Fructose 6-phosphate (R02740, EC 5.3.1.9). Catalysed by glucose-6-phosphate isomerase: pgi.
D-Fructose 6-phosphate <=> D-Fructose 1,6-bisphosphate. Diphosphate + D-Fructose 6-phosphate <=> Orthophosphate + D-Fructose 1,6-bisphosphate (R00764, EC 2.7.1.90). Catalysed by diphosphate-dependent phosphofructokinase: pfkA_2 (SW2_2081).

This pathway is Glycolysis / Gluconeogenesis - Chlamydia trachomatis Sweden2.
KEGG pathway csw00010
Class: Metabolism > Carbohydrate metabolism

[Modules complete in this genome]
Glycolysis, core module involving three-carbon compounds (M00002)
Pyruvate oxidation, pyruvate => acetyl-CoA (M00307)
